Benzoate degradation in Cedecea davisae DSM 4568
Subsystem of AGORA 1.03 Cedecea davisae DSM 4568, a genome-scale metabolic model of Cedecea davisae DSM 4568. It holds 3 reactions and 5 genes.

- 2-Hydroxymuconate <-> 4-Oxalocrotonate in the cytosol. 4-oxalocrotonate tautomerase, encoded by g.32230.CDS.648 or g.32230.CDS.1547 or g.32230.CDS.2934.
- 2-Carboxy-2,5-dihydro-5-oxofuran-2-acetate + H+ -> 5-Oxo-4,5-dihydrofuran-2-acetate + CO2 in the cytosol. 4-carboxymuconolactone decarboxylase (EC 4.1.1.44), encoded by g.32230.CDS.209.
- 5-Oxo-4,5-dihydrofuran-2-acetate + H2O -> 3-Oxoadipate + H+ in the cytosol. 3-oxoadipate enol-lactone hydrolase (EC 3.1.1.24), encoded by g.32230.CDS.21.